Metabolic pathways - Halomonas sp. R57-5 (part 7 of 9)
KEGG pathway ham01100
Organism: Halomonas sp. R57-5 (Prokaryotes > Bacteria > other Gammaproteobacteria > Halomonas)
Derived from the reference map by orthology, which does not show that the pathway is active here.

Further reactions
Acetyl phosphate <=> Acetate. Acetyl phosphate + H2O <=> Acetate + Orthophosphate (R00317, EC 3.6.1.7). Catalysed by acylphosphatase: HALO2519.
Pyruvate <=> Acetyl-CoA. Pyruvate + CoA + NAD+ <=> Acetyl-CoA + CO2 + NADH + H+ (R00209, EC 1.2.1.104). Catalysed by pyruvate dehydrogenase E1 component: HALO1077; dihydrolipoyl dehydrogenase: HALO0584, HALO3396; pyruvate dehydrogenase E2 component (dihydrolipoyllysine-residue acetyltransferase): HALO1078.
Pyruvate <=> (R)-Lactate. (R)-Lactate + NAD+ <=> Pyruvate + NADH + H+ (R00704, EC 1.1.1.28). Catalysed by D-lactate dehydrogenase: HALO0172.
Pyruvate <=> L-Cysteine. L-Cysteine + H2O <=> Hydrogen sulfide + Pyruvate + Ammonia (R00782, EC 4.4.1.13). Catalysed by cysteine-S-conjugate beta-lyase: HALO4136.
L-Cystine <=> Thiocysteine. L-Cystine + H2O <=> Pyruvate + Ammonia + Thiocysteine (R02408, EC 4.4.1.13). Catalysed by cysteine-S-conjugate beta-lyase: HALO4136.
L-Cysteate <=> 3-Sulfopyruvate. L-Cysteate + 2-Oxoglutarate <=> 3-Sulfopyruvate + L-Glutamate (R02433, EC 2.6.1.1). Catalysed by aspartate aminotransferase: HALO2215.
D-Alanine <=> D-Alanyl-D-alanine. ATP + 2 D-Alanine <=> ADP + Orthophosphate + D-Alanyl-D-alanine (R01150, EC 6.3.2.4). Catalysed by D-alanine-D-alanine ligase: HALO2923.
Pyruvate <=> Mercaptopyruvate. Mercaptopyruvate + Thioredoxin <=> Hydrogen sulfide + Pyruvate + Thioredoxin disulfide (R03105, EC 2.8.1.2). Catalysed by thiosulfate/3-mercaptopyruvate sulfurtransferase: HALO3007.
L-Cysteine <=> D-Cysteine (R00903, EC 5.1.1.10). Catalysed by amino-acid racemase: HALO3458.
3-Sulfinylpyruvate <=> 3-Sulfino-L-alanine. 3-Sulfino-L-alanine + 2-Oxoglutarate <=> 3-Sulfinylpyruvate + L-Glutamate (R02619, EC 2.6.1.1). Catalysed by aspartate aminotransferase: HALO2215.
L-Cysteine + [Enzyme]-cysteine <=> [Enzyme]-S-sulfanylcysteine. [Enzyme]-cysteine + L-Cysteine <=> [Enzyme]-S-sulfanylcysteine + L-Alanine (R07460, EC 2.8.1.7). Catalysed by cysteine desulfurase: HALO3935.
Taurine <=> Sulfoacetaldehyde. Taurine + 2-Oxoglutarate <=> Sulfoacetaldehyde + L-Glutamate (R01684, EC 2.6.1.55). Catalysed by taurine---2-oxoglutarate transaminase: HALO0643.
Sulfoacetaldehyde <=> 2-Hydroxyethanesulfonate. Sulfoacetaldehyde + NADPH + H+ <=> 2-Hydroxyethanesulfonate + NADP+ (R02600, EC 1.1.1.313). Catalysed by sulfoacetaldehyde reductase: HALO0642.
Mercaptopyruvate <=> L-Cysteine. L-Cysteine + 2-Oxoglutarate <=> Mercaptopyruvate + Glutamate (R00896, EC 2.6.1.1). Catalysed by aspartate aminotransferase: HALO2215.
Phosphoenolpyruvate <=> Pyruvate. Nucleoside triphosphate + Pyruvate <=> NDP + Phosphoenolpyruvate (R02320, EC 2.7.1.40). Catalysed by pyruvate kinase: HALO1155, HALO1990.
Oxaloacetate <=> L-Aspartate. L-Aspartate + H2O + Oxygen <=> Oxaloacetate + Ammonia + Hydrogen peroxide (R00357, EC 1.4.3.16). Catalysed by L-aspartate oxidase: HALO1865.
Oxaloacetate <=> Pyruvate. Oxaloacetate + 2 Sodium cation <=> Pyruvate + CO2 + 2 Sodium cation (R12212, EC 7.2.4.2). Catalysed by oxaloacetate decarboxylase (Na+ extruding) subunit alpha: HALO3829; oxaloacetate decarboxylase (Na+ extruding) subunit gamma: HALO3830; carboxybiotin decarboxylase: HALO3828.
L-Threonine O-3-phosphate <=> D-1-Aminopropan-2-ol O-phosphate. L-Threonine O-3-phosphate <=> D-1-Aminopropan-2-ol O-phosphate + CO2 (R06530, EC 4.1.1.81). Catalysed by threonine-phosphate decarboxylase: HALO2033.
Glyoxylate <=> Glycolate. Glycolate + NAD+ <=> Glyoxylate + NADH + H+ (R00717, EC 1.1.1.29). Catalysed by glycerate dehydrogenase: HALO2518.
2-Oxoglutarate <=> Succinyl-CoA. 2-Oxoglutarate + CoA + NAD+ <=> Succinyl-CoA + CO2 + NADH + H+ (R08549, EC 1.2.1.105). Catalysed by 2-oxoglutarate dehydrogenase E1 component: HALO3398; dihydrolipoyl dehydrogenase: HALO0584, HALO3396; 2-oxoglutarate dehydrogenase E2 component (dihydrolipoamide succinyltransferase): HALO3397.
D-Glutamate <=> D-Glutamine. D-Glutamine + H2O <=> D-Glutamate + Ammonia (R01579, EC 3.5.1.2). Catalysed by glutaminase: HALO2090.
L-Glutamine <=> D-Glutamine (R00579, EC 5.1.1.10). Catalysed by amino-acid racemase: HALO3458.
Long-chain acyl-[acyl-carrier protein] <=> 5'-Methylthioadenosine. Acyl-[acyl-carrier protein] + S-Adenosyl-L-methionine <=> Acyl-carrier protein + 5'-Methylthioadenosine + N-Acyl-L-homoserine lactone (R08940, EC 2.3.1.184). Catalysed by acyl homoserine lactone synthase: HALO1621.
2-Methylpropanoyl-CoA <=> 2-Methylprop-2-enoyl-CoA. 2-Methylpropanoyl-CoA + Acceptor <=> 2-Methylprop-2-enoyl-CoA + Reduced acceptor (R02661, EC 1.3.8.7). Catalysed by acyl-CoA dehydrogenase: HALO3241.
2-Methylprop-2-enoyl-CoA <=> (S)-3-Hydroxyisobutyryl-CoA. 2-Methylprop-2-enoyl-CoA + H2O <=> (S)-3-Hydroxyisobutyryl-CoA (R04224, EC 4.2.1.17). Catalysed by 3-hydroxyacyl-CoA dehydrogenase / enoyl-CoA hydratase / 3-hydroxybutyryl-CoA epimerase / enoyl-CoA isomerase: HALO1935.
(S)-3-Hydroxyisobutyrate <=> (S)-Methylmalonate semialdehyde. (S)-3-Hydroxyisobutyrate + NAD+ <=> (S)-Methylmalonate semialdehyde + NADH + H+ (R05066, EC 1.1.1.31). Catalysed by 3-hydroxyisobutyrate dehydrogenase: HALO0035, HALO2819.
(S)-Methylmalonate semialdehyde <=> Propanoyl-CoA. (S)-Methylmalonate semialdehyde + CoA + NAD+ <=> Propanoyl-CoA + CO2 + NADH + H+ (R00935, EC 1.2.1.27). Catalysed by malonate-semialdehyde dehydrogenase (acetylating) / methylmalonate-semialdehyde dehydrogenase: HALO0577, HALO0699, HALO1369, HALO1495.
(S)-Methylmalonate semialdehyde <=> Methylmalonate. (S)-Methylmalonate semialdehyde + NAD+ + H2O <=> Methylmalonate + NADH + H+ (R03869, EC 1.2.1.3). Catalysed by aldehyde dehydrogenase (NAD+): HALO0036, HALO0617, HALO0639.
(S)-Methylmalonate semialdehyde <=> L-3-Aminoisobutanoate. L-Alanine + (S)-Methylmalonate semialdehyde <=> Pyruvate + L-3-Aminoisobutanoate (R04187, EC 2.6.1.18). Catalysed by beta-alanine--pyruvate transaminase: HALO0698.
(S)-Methylmalonate semialdehyde <=> L-3-Aminoisobutanoate. L-3-Aminoisobutanoate + 2-Oxoglutarate <=> (S)-Methylmalonate semialdehyde + L-Glutamate (R04188, EC 2.6.1.22). Catalysed by 4-aminobutyrate aminotransferase / (S)-3-amino-2-methylpropionate transaminase / 5-aminovalerate transaminase: HALO0607, HALO0671, HALO3861.
2-Methylpropanoyl-CoA <=> [Dihydrolipoyllysine-residue (2-methylpropanoyl)transferase] S-(2-methylpropanoyl)dihydrolipoyllysine. 2-Methylpropanoyl-CoA + Enzyme N6-(dihydrolipoyl)lysine <=> CoA + [Dihydrolipoyllysine-residue (2-methylpropanoyl)transferase] S-(2-methylpropanoyl)dihydrolipoyllysine (R02662, EC 2.3.1.168). Catalysed by 2-oxoisovalerate dehydrogenase E2 component (dihydrolipoyl transacylase): HALO2326.
(9Z,12Z,15Z)-Octadecatrienoic acid <=> Phosphatidylcholine. Phosphatidylcholine + H2O <=> 1-Acyl-sn-glycero-3-phosphocholine + (9Z,12Z,15Z)-Octadecatrienoic acid (R07859, EC 3.1.1.4). Catalysed by phospholipase A1/A2: HALO1817.
(9Z,12Z,15Z)-Octadecatrienoic acid <=> Phosphatidylcholine. Phosphatidylcholine + H2O <=> 2-Acyl-sn-glycero-3-phosphocholine + (9Z,12Z,15Z)-Octadecatrienoic acid (R07860, EC 3.1.1.32). Catalysed by phospholipase A1/A2: HALO1817.
D-Phenylalanine <=> Phenylpyruvate. D-Phenylalanine + H2O + Quinone <=> Phenylpyruvate + Ammonia + Hydroquinone (R01374, EC 1.4.5.1). Catalysed by D-amino-acid dehydrogenase: HALO0650.
2-Phenylacetamide <=> Phenylacetic acid. 2-Phenylacetamide + H2O <=> Phenylacetic acid + Ammonia (R02540, EC 3.5.1.4). Catalysed by amidase: HALO0115, HALO0788, HALO3066.
Benzene-1,2,4-triol <=> 2-Maleylacetate. Benzene-1,2,4-triol + Oxygen <=> 2-Maleylacetate (R03891, EC 1.13.11.37). Catalysed by hydroxyquinol 1,2-dioxygenase: HALO0126, HALO2442.
Benzene-1,2,4-triol <=> 3-Hydroxy-cis,cis-muconate. Benzene-1,2,4-triol + Oxygen <=> 3-Hydroxy-cis,cis-muconate (R04061, EC 1.13.11.37). Catalysed by hydroxyquinol 1,2-dioxygenase: HALO0126, HALO2442.
L-Phenylalanine <=> 2-Phenylacetamide. L-Phenylalanine + Oxygen <=> 2-Phenylacetamide + CO2 (R00698, EC 1.11.1.21). Catalysed by catalase-peroxidase: HALO0534.
4-Hydroxyphenylacetate <=> 3,4-Dihydroxyphenylacetate. 4-Hydroxyphenylacetate + Oxygen + NADH + H+ <=> 3,4-Dihydroxyphenylacetate + NAD+ + H2O (R02698, EC 1.14.14.9). Catalysed by 4-hydroxyphenylacetate 3-hydroxylase, reductase component: HALO0123.
Feruloyl-CoA <=> 4-Hydroxy-3-methoxyphenyl-beta-hydroxypropanoyl-CoA. Feruloyl-CoA + H2O <=> 4-Hydroxy-3-methoxyphenyl-beta-hydroxypropanoyl-CoA (R05772, EC 4.1.2.61). Catalysed by feruloyl-CoA hydratase/lyase: HALO0103.
4-Hydroxy-3-methoxyphenyl-beta-hydroxypropanoyl-CoA <=> 4-Hydroxy-3-methoxy-benzaldehyde. 4-Hydroxy-3-methoxyphenyl-beta-hydroxypropanoyl-CoA <=> 4-Hydroxy-3-methoxy-benzaldehyde + Acetyl-CoA (R05773, EC 4.1.2.61). Catalysed by feruloyl-CoA hydratase/lyase: HALO0103.
4-Hydroxy-3-methoxy-benzaldehyde <=> Vanillate. 4-Hydroxy-3-methoxy-benzaldehyde + NAD+ + H2O <=> Vanillate + NADH + H+ (R05699, EC 1.2.1.67). Catalysed by vanillin dehydrogenase: HALO0104.
Ferulate <=> Feruloyl-CoA. Ferulate + CoA + ATP <=> Feruloyl-CoA + Products of ATP breakdown (R05744, EC 6.2.1.34). Catalysed by trans-feruloyl-CoA synthase: HALO0097.
4-Coumaryl alcohol <=> p-Hydroxyphenyl lignin (R04007, EC 1.11.1.21). Catalysed by catalase-peroxidase: HALO0534.
Coniferyl alcohol <=> Guaiacyl lignin (R02596, EC 1.11.1.21). Catalysed by catalase-peroxidase: HALO0534.
Sinapyl alcohol <=> Syringyl lignin (R03919, EC 1.11.1.21). Catalysed by catalase-peroxidase: HALO0534.
Itaconate <=> Itaconyl-CoA. ATP + Itaconate + CoA <=> ADP + Orthophosphate + Itaconyl-CoA (R02404, EC 6.2.1.5). Catalysed by succinyl-CoA synthetase alpha subunit: HALO3394; succinyl-CoA synthetase beta subunit: HALO3395.
Glycerone phosphate <=> Methylglyoxal. Glycerone phosphate <=> Methylglyoxal + Orthophosphate (R01016, EC 4.2.3.3). Catalysed by methylglyoxal synthase: HALO1989.
2-Deoxy-5-keto-D-gluconic acid 6-phosphate <=> 2-Deoxy-5-keto-D-gluconic acid. 2-Deoxy-5-keto-D-gluconic acid + ATP <=> 2-Deoxy-5-keto-D-gluconic acid 6-phosphate + ADP (R05661, EC 2.7.1.92). Catalysed by 5-dehydro-2-deoxygluconokinase: HALO0574.
D-Fructose 6-phosphate <=> D-Fructose 1,6-bisphosphate. Diphosphate + D-Fructose 6-phosphate <=> Orthophosphate + D-Fructose 1,6-bisphosphate (R00764, EC 2.7.1.90). Catalysed by ATP-dependent phosphofructokinase / diphosphate-dependent phosphofructokinase: HALO2625.
D-Ribulose 5-phosphate <=> D-Ribulose. ATP + D-Ribulose <=> ADP + D-Ribulose 5-phosphate (R01526, EC 2.7.1.47). Catalysed by D-ribulokinase: HALO4583.
GTP <=> GMP. GTP + H2O <=> GMP + Diphosphate (R00426, EC 3.6.1.9). Catalysed by nucleoside triphosphate diphosphatase: HALO2843.
GTP <=> Guanosine 3'-diphosphate 5'-triphosphate. ATP + GTP <=> AMP + Guanosine 3'-diphosphate 5'-triphosphate (R00429, EC 2.7.6.5). Catalysed by GTP pyrophosphokinase: HALO2844; GTP diphosphokinase / guanosine-3',5'-bis(diphosphate) 3'-diphosphatase: HALO0026.
Guanosine 3'-diphosphate 5'-triphosphate <=> Guanosine 3',5'-bis(diphosphate). Guanosine 3'-diphosphate 5'-triphosphate + H2O <=> Guanosine 3',5'-bis(diphosphate) + Orthophosphate (R03409, EC 3.6.1.11, 3.6.1.40). Catalysed by exopolyphosphatase / guanosine-5'-triphosphate,3'-diphosphate pyrophosphatase: HALO4047.
Guanosine 3',5'-bis(diphosphate) <=> GDP. Guanosine 3',5'-bis(diphosphate) + H2O <=> GDP + Diphosphate (R00336, EC 3.1.7.2). Catalysed by GTP diphosphokinase / guanosine-3',5'-bis(diphosphate) 3'-diphosphatase: HALO0026.
GDP <=> GTP. GTP + Pyruvate <=> GDP + Phosphoenolpyruvate (R00430, EC 2.7.1.40). Catalysed by pyruvate kinase: HALO1155, HALO1990.
Guanine <=> GMP. GMP + Diphosphate <=> Guanine + 5-Phospho-alpha-D-ribose 1-diphosphate (R01229, EC 2.4.2.22, 2.4.2.8). Catalysed by hypoxanthine phosphoribosyltransferase: HALO2250; xanthine phosphoribosyltransferase: HALO2236.
Xanthine <=> Xanthosine 5'-phosphate. Xanthosine 5'-phosphate + Diphosphate <=> Xanthine + 5-Phospho-alpha-D-ribose 1-diphosphate (R02142, EC 2.4.2.22, 2.4.2.8). Catalysed by hypoxanthine phosphoribosyltransferase: HALO2250; xanthine phosphoribosyltransferase: HALO2236.
Xanthosine 5'-phosphate <=> Xanthosine. Xanthosine 5'-phosphate + H2O <=> Xanthosine + Orthophosphate (R02719, EC 3.1.3.5). Catalysed by 5'/3'-nucleotidase: HALO1267.
Xanthosine <=> Xanthine. Xanthosine + Orthophosphate <=> Xanthine + alpha-D-Ribose 1-phosphate (R02297, EC 2.4.2.1). Catalysed by purine-nucleoside phosphorylase: HALO3576.
dGTP <=> dGMP. dGTP + H2O <=> dGMP + Diphosphate (R01855, EC 3.6.1.-). Catalysed by XTP/dITP diphosphohydrolase: HALO4535.
dGTP <=> Deoxyguanosine. dGTP + H2O <=> Deoxyguanosine + Triphosphate (R01856, EC 3.1.5.1). Catalysed by dGTPase: HALO4174.
Deoxyguanosine <=> dGMP. dGMP + H2O <=> Deoxyguanosine + Orthophosphate (R01968, EC 3.1.3.5). Catalysed by 5'/3'-nucleotidase: HALO1267.
Deoxyguanosine <=> Guanine. Deoxyguanosine + Orthophosphate <=> Guanine + 2-Deoxy-D-ribose 1-phosphate (R01969, EC 2.4.2.1). Catalysed by purine-nucleoside phosphorylase: HALO3576.
Dihydrofolate <=> Folate. Dihydrofolate + NAD+ <=> Folate + NADH + H+ (R02235, EC 1.5.1.3). Catalysed by dihydrofolate reductase: HALO3221.
Folate <=> Tetrahydrofolate. Tetrahydrofolate + 2 NAD+ <=> Folate + 2 NADH + 2 H+ (R00937, EC 1.5.1.3). Catalysed by dihydrofolate reductase: HALO3221.
Tetrahydrofolate <=> 10-Formyltetrahydrofolate. 10-Formyltetrahydrofolate + H2O <=> Formate + Tetrahydrofolate (R00944, EC 3.5.1.10). Catalysed by formyltetrahydrofolate deformylase: HALO0512, HALO2244.
Folinic acid <=> 5,10-Methenyltetrahydrofolate. ATP + Folinic acid + H+ <=> ADP + Orthophosphate + 5,10-Methenyltetrahydrofolate (R02301, EC 6.3.3.2). Catalysed by 5-formyltetrahydrofolate cyclo-ligase: HALO4505.
Tetrahydrofolate <=> 10-Formyltetrahydrofolate. L-Methionyl-tRNA + 10-Formyltetrahydrofolate <=> Tetrahydrofolate + N-Formylmethionyl-tRNA (R03940, EC 2.1.2.9). Catalysed by methionyl-tRNA formyltransferase: HALO3955.
Tetrahydrofolate <=> 5,10-Methenyltetrahydrofolate. 5'-Phosphoribosylglycinamide + 5,10-Methenyltetrahydrofolate + H2O <=> 5'-Phosphoribosyl-N-formylglycinamide + Tetrahydrofolate (R04326, EC 2.1.2.2). Catalysed by phosphoribosylglycinamide formyltransferase 1: HALO2222.
Folate <=> Tetrahydrofolate. Tetrahydrofolate + 2 NADP+ <=> Folate + 2 NADPH + 2 H+ (R00940, EC 1.5.1.3). Catalysed by dihydrofolate reductase: HALO3221.
Dihydrofolate <=> Folate. Dihydrofolate + NADP+ <=> Folate + NADPH + H+ (R02236, EC 1.5.1.3). Catalysed by dihydrofolate reductase: HALO3221.
L-Methionine <=> Methanethiol. O-Acetyl-L-homoserine + Methanethiol <=> L-Methionine + Acetate (R00651, EC 2.5.1.49). Catalysed by O-acetylhomoserine (thiol)-lyase: HALO0527.
Thiosulfate <=> Sulfite. Thiosulfate + Cyanide ion <=> Sulfite + Thiocyanate (R01931, EC 2.8.1.1). Catalysed by thiosulfate/3-mercaptopyruvate sulfurtransferase: HALO3007.
P1,P4-Bis(5'-adenosyl)tetraphosphate <=> ADP. P1,P4-Bis(5'-adenosyl)tetraphosphate + H2O <=> 2 ADP (R00125, EC 3.6.1.41). Catalysed by bis(5'-nucleosyl)-tetraphosphatase (symmetrical): HALO1286.
AMP <=> Adenine. AMP + H2O <=> Adenine + D-Ribose 5-phosphate (R00182, EC 3.2.2.4). Catalysed by pyrimidine/purine-5'-nucleotide nucleosidase: HALO2556.
Adenosine <=> Adenine. Adenosine + Orthophosphate <=> Adenine + alpha-D-Ribose 1-phosphate (R01561, EC 2.4.2.1). Catalysed by purine-nucleoside phosphorylase: HALO3576; purine-nucleoside/S-methyl-5'-thioadenosine phosphorylase / adenosine deaminase: HALO0958.
AMP <=> Adenine. AMP + Diphosphate <=> Adenine + 5-Phospho-alpha-D-ribose 1-diphosphate (R00190, EC 2.4.2.7). Catalysed by adenine phosphoribosyltransferase: HALO2235.
ATP <=> AMP. ATP + H2O <=> AMP + Diphosphate (R00087, EC 3.6.1.9). Catalysed by nucleoside triphosphate diphosphatase: HALO2843.
3',5'-Cyclic AMP <=> AMP. 3',5'-Cyclic AMP + H2O <=> AMP (R00191, EC 3.1.4.53). Catalysed by 3',5'-cyclic-AMP phosphodiesterase: HALO2092, HALO3058.
dATP <=> dADP. dATP + Pyruvate <=> dADP + Phosphoenolpyruvate (R01138, EC 2.7.1.40). Catalysed by pyruvate kinase: HALO1155, HALO1990.
dADP <=> dAMP. ATP + dAMP <=> ADP + dADP (R01547, EC 2.7.4.3). Catalysed by adenylate kinase: HALO1079.
dAMP <=> Deoxyadenosine. dAMP + H2O <=> Deoxyadenosine + Orthophosphate (R02088, EC 3.1.3.5). Catalysed by 5'/3'-nucleotidase: HALO1267.
Deoxyadenosine <=> Adenine. Deoxyadenosine + Orthophosphate <=> Adenine + 2-Deoxy-D-ribose 1-phosphate (R02557, EC 2.4.2.1). Catalysed by purine-nucleoside phosphorylase: HALO3576.
L-Methionine <=> L-Methionine S-oxide. L-Methionine + Thioredoxin disulfide + H2O <=> L-Methionine S-oxide + Thioredoxin (R02025, EC 1.8.4.14). Catalysed by L-methionine (R)-S-oxide reductase: HALO2229.
Cob(I)yrinate a,c diamide <=> Adenosyl cobyrinate a,c diamide. Cob(I)yrinate a,c diamide + ATP <=> Adenosyl cobyrinate a,c diamide + Triphosphate (R05220, EC 2.5.1.17). Catalysed by cob(I)alamin adenosyltransferase: HALO2049, HALO2992.
1-(5'-Phosphoribosyl)-5-amino-4-imidazolecarboxamide <=> 5-Amino-4-imidazolecarboxyamide. 1-(5'-Phosphoribosyl)-5-amino-4-imidazolecarboxamide + Diphosphate <=> 5-Amino-4-imidazolecarboxyamide + 5-Phospho-alpha-D-ribose 1-diphosphate (R04378, EC 2.4.2.7). Catalysed by adenine phosphoribosyltransferase: HALO2235.
Hypoxanthine <=> Adenine. Adenine + H2O <=> Hypoxanthine + Ammonia (R01244, EC 3.5.4.2). Catalysed by adenine deaminase: HALO2279.
Hypoxanthine <=> Deoxyinosine. Deoxyinosine + Orthophosphate <=> Hypoxanthine + 2-Deoxy-D-ribose 1-phosphate (R02748, EC 2.4.2.1). Catalysed by purine-nucleoside phosphorylase: HALO3576.
IMP <=> Hypoxanthine. IMP + Diphosphate <=> Hypoxanthine + 5-Phospho-alpha-D-ribose 1-diphosphate (R01132, EC 2.4.2.8). Catalysed by hypoxanthine phosphoribosyltransferase: HALO2250.
Dimethylallyl diphosphate <=> tRNA containing 6-isopentenyladenosine. Dimethylallyl diphosphate + tRNA adenine <=> Diphosphate + tRNA containing 6-isopentenyladenosine (R01122, EC 2.5.1.75). Catalysed by tRNA dimethylallyltransferase: HALO2999.
3-Methyl-2-oxobutanoic acid <=> L-Valine. L-Valine + Pyruvate <=> 3-Methyl-2-oxobutanoic acid + L-Alanine (R01215, EC 2.6.1.66). Catalysed by alanine-synthesizing transaminase: HALO3325.
3-Methyl-2-oxobutanoic acid <=> [Dihydrolipoyllysine-residue (2-methylpropanoyl)transferase] S-(2-methylpropanoyl)dihydrolipoyllysine. 3-Methyl-2-oxobutanoic acid + Enzyme N6-(lipoyl)lysine <=> [Dihydrolipoyllysine-residue (2-methylpropanoyl)transferase] S-(2-methylpropanoyl)dihydrolipoyllysine + CO2 (R01701, EC 1.2.4.4). Catalysed by 2-oxoisovalerate dehydrogenase E1 component subunit alpha: HALO2324; 2-oxoisovalerate dehydrogenase E1 component subunit beta: HALO2325.
2-Oxobutanoate <=> 2-(alpha-Hydroxypropyl)thiamine diphosphate. 2-Oxobutanoate + Thiamin diphosphate <=> 2-(alpha-Hydroxypropyl)thiamine diphosphate + CO2 (R10996, EC 1.2.4.4). Catalysed by 2-oxoisovalerate dehydrogenase E1 component subunit alpha: HALO2324; 2-oxoisovalerate dehydrogenase E1 component subunit beta: HALO2325.
2-(alpha-Hydroxypropyl)thiamine diphosphate <=> Enzyme N6-(S-propyldihydrolipoyl)lysine. 2-(alpha-Hydroxypropyl)thiamine diphosphate + Enzyme N6-(lipoyl)lysine <=> Enzyme N6-(S-propyldihydrolipoyl)lysine + Thiamin diphosphate (R10997, EC 1.2.4.4). Catalysed by 2-oxoisovalerate dehydrogenase E1 component subunit alpha: HALO2324; 2-oxoisovalerate dehydrogenase E1 component subunit beta: HALO2325.
(S)-3-Methyl-2-oxopentanoic acid <=> [Dihydrolipoyllysine-residue (2-methylpropanoyl)transferase] S-(2-methylbutanoyl)dihydrolipoyllysine. (S)-3-Methyl-2-oxopentanoic acid + Enzyme N6-(lipoyl)lysine <=> [Dihydrolipoyllysine-residue (2-methylpropanoyl)transferase] S-(2-methylbutanoyl)dihydrolipoyllysine + CO2 (R04225, EC 1.2.4.4). Catalysed by 2-oxoisovalerate dehydrogenase E1 component subunit alpha: HALO2324; 2-oxoisovalerate dehydrogenase E1 component subunit beta: HALO2325.
(S)-2-Methylbutanoyl-CoA <=> [Dihydrolipoyllysine-residue (2-methylpropanoyl)transferase] S-(2-methylbutanoyl)dihydrolipoyllysine. (S)-2-Methylbutanoyl-CoA + Enzyme N6-(dihydrolipoyl)lysine <=> CoA + [Dihydrolipoyllysine-residue (2-methylpropanoyl)transferase] S-(2-methylbutanoyl)dihydrolipoyllysine (R03174, EC 2.3.1.168). Catalysed by 2-oxoisovalerate dehydrogenase E2 component (dihydrolipoyl transacylase): HALO2326.
D-Fructose <=> D-Fructose 6-phosphate. ATP + D-Fructose <=> ADP + D-Fructose 6-phosphate (R00760, EC 2.7.1.4). Catalysed by fructokinase: HALO2027.
D-Fructose 1-phosphate <=> Glycerone phosphate. D-Fructose 1-phosphate <=> Glycerone phosphate + D-Glyceraldehyde (R02568, EC 4.1.2.13). Catalysed by fructose-bisphosphate aldolase, class II: HALO4168; fructose-bisphosphate aldolase, class I: HALO0725.
D-Fructose 1-phosphate <=> D-Fructose 1,6-bisphosphate. ATP + D-Fructose 1-phosphate <=> ADP + D-Fructose 1,6-bisphosphate (R13203, EC 2.7.1.56). Catalysed by 1-phosphofructokinase: HALO1986.
D-Fructose <=> D-Fructose 1-phosphate. Protein N(pi)-phospho-L-histidine + D-Fructose <=> Protein histidine + D-Fructose 1-phosphate (R03232, EC 2.7.1.202). Catalysed by fructose PTS system EIIBC or EIIC component: HALO1985.
alpha-D-Glucose <=> beta-D-Glucose (R01602, EC 5.1.3.3). Catalysed by aldose 1-epimerase: HALO0855.
beta-D-Glucose <=> beta-D-Glucose 6-phosphate. ATP + beta-D-Glucose <=> ADP + beta-D-Glucose 6-phosphate (R01600, EC 2.7.1.2). Catalysed by glucokinase: HALO2029.
CTP <=> CMP. CTP + H2O <=> CMP + Diphosphate (R00515, EC 3.6.1.9, 3.6.1.-). Catalysed by nucleoside triphosphate diphosphatase: HALO2843; nucleoside triphosphate pyrophosphatase: HALO2974.
CMP <=> Cytosine. CMP + H2O <=> Cytosine + D-Ribose 5-phosphate (R00510, EC 3.2.2.10). Catalysed by pyrimidine/purine-5'-nucleotide nucleosidase: HALO2556.
CMP <=> Cytidine. CMP + H2O <=> Cytidine + Orthophosphate (R00511, EC 3.1.3.5). Catalysed by 5'/3'-nucleotidase: HALO1267.
Cytidine <=> Uridine. Cytidine + H2O <=> Uridine + Ammonia (R01878, EC 3.5.4.5). Catalysed by cytidine deaminase: HALO3577.
Uracil <=> Cytosine. Cytosine + H2O <=> Uracil + Ammonia (R00974, EC 3.5.4.1). Catalysed by cytosine/creatinine deaminase: HALO0737.
CDP <=> CMP. ATP + CMP <=> ADP + CDP (R00512, EC 2.7.4.25). Catalysed by CMP/dCMP kinase: HALO2597.
dCTP <=> dUTP. dCTP + H2O <=> dUTP + Ammonia (R02325, EC 3.5.4.13). Catalysed by dCTP deaminase: HALO2221.
dUDP <=> dUMP. ATP + dUMP <=> ADP + dUDP (R02098, EC 2.7.4.9). Catalysed by dTMP kinase: HALO2888.
(S)-5-Amino-3-oxohexanoic acid <=> L-3-Aminobutyryl-CoA. (S)-5-Amino-3-oxohexanoic acid + Acetyl-CoA <=> L-3-Aminobutyryl-CoA + Acetoacetate (R10564, EC 2.3.1.247). Catalysed by 3-keto-5-aminohexanoate cleavage enzyme: HALO0134.
Glutaconyl-1-CoA <=> Crotonoyl-CoA. Glutaconyl-1-CoA <=> Crotonoyl-CoA + CO2 (R03028, EC 1.3.8.6, 7.2.4.5). Catalysed by carboxybiotin decarboxylase: HALO3828.
L-Serine <=> D-Serine (R00589, EC 5.1.1.10). Catalysed by amino-acid racemase: HALO3458.
D-Serine <=> Pyruvate. D-Serine <=> Pyruvate + Ammonia (R00221, EC 4.3.1.18). Catalysed by D-serine dehydratase: HALO3072.
L-Serine <=> Dehydroalanine. L-Serine <=> Dehydroalanine + H2O (R00590, EC 4.3.1.17). Catalysed by L-serine dehydratase: HALO0513, HALO1297.
L-Serine <=> 5,10-Methylenetetrahydromethanopterin. L-Serine + 5,6,7,8-Tetrahydromethanopterin <=> 5,10-Methylenetetrahydromethanopterin + Glycine + H2O (R09099, EC 2.1.2.1). Catalysed by glycine hydroxymethyltransferase: HALO0507, HALO3296.
N-Acetyl-D-glucosamine <=> N-Acetyl-alpha-D-glucosamine 1-phosphate. N-Acetyl-D-glucosamine + ATP <=> N-Acetyl-alpha-D-glucosamine 1-phosphate + ADP (R08968, EC 2.7.1.162, 2.7.1.-). Catalysed by N-acetylmuramate 1-kinase: HALO1278.
Chitobiose <=> N-Acetyl-D-glucosamine. Chitobiose + H2O <=> 2 N-Acetyl-D-glucosamine (R00022, EC 3.2.1.52). Catalysed by beta-N-acetylhexosaminidase: HALO2249.
Uroporphyrinogen I <=> Coproporphyrinogen I. Uroporphyrinogen I <=> Coproporphyrinogen I + 4 CO2 (R04972, EC 4.1.1.37). Catalysed by uroporphyrinogen decarboxylase: HALO0248.
Protoporphyrin <=> Magnesium protoporphyrin. ATP + Protoporphyrin + Magnesium cation + H2O <=> ADP + Orthophosphate + Magnesium protoporphyrin + 2 H+ (R03877, EC 6.6.1.1). Catalysed by magnesium chelatase subunit D: HALO2048.
Heme <=> Heme O. Heme + H2O + trans,trans-Farnesyl diphosphate <=> Heme O + Diphosphate (R07411, EC 2.5.1.141). Catalysed by heme o synthase: HALO2296, HALO3565.
Heme O <=> Heme A. Heme O + H2O + 2 Acceptor <=> Heme A + 2 Reduced acceptor (R07412, EC 1.17.99.9). Catalysed by heme a synthase: HALO2295.
Hydroxyproline <=> L-1-Pyrroline-3-hydroxy-5-carboxylate. Hydroxyproline + NAD+ <=> L-1-Pyrroline-3-hydroxy-5-carboxylate + NADH + H+ (R03291, EC 1.5.1.2). Catalysed by pyrroline-5-carboxylate reductase: HALO4179.
Hydroxyproline <=> L-1-Pyrroline-3-hydroxy-5-carboxylate. Hydroxyproline + NADP+ <=> L-1-Pyrroline-3-hydroxy-5-carboxylate + NADPH + H+ (R03293, EC 1.5.1.2). Catalysed by pyrroline-5-carboxylate reductase: HALO4179.
alpha-D-Ribose 1-phosphate <=> D-Ribose 5-phosphate (R01057, EC 5.4.2.2, 5.4.2.7). Catalysed by phosphoglucomutase: HALO3182, HALO3188; phosphopentomutase: HALO3575; phosphomannomutase / phosphoglucomutase: HALO4085.
UMP <=> UTP. UTP + H2O <=> UMP + Diphosphate (R00662, EC 3.6.1.9, 3.6.1.-). Catalysed by nucleoside triphosphate diphosphatase: HALO2843; nucleoside triphosphate pyrophosphatase: HALO2974.
UMP <=> Uridine. UMP + H2O <=> Uridine + Orthophosphate (R00963, EC 3.1.3.5). Catalysed by 5'/3'-nucleotidase: HALO1267.
UMP <=> Uracil. UMP + Diphosphate <=> Uracil + 5-Phospho-alpha-D-ribose 1-diphosphate (R00966, EC 2.4.2.9). Catalysed by uracil phosphoribosyltransferase: HALO2238.
UMP <=> Uracil. UMP + H2O <=> Uracil + D-Ribose 5-phosphate (R12955, EC 3.2.2.10). Catalysed by pyrimidine/purine-5'-nucleotide nucleosidase: HALO2556.
Riboflavin <=> FMN. FMN + H2O <=> Riboflavin + Orthophosphate (R00548, EC 3.1.3.102). Catalysed by FMN hydrolase / 5-amino-6-(5-phospho-D-ribitylamino)uracil phosphatase: HALO0148.
Thiamin diphosphate <=> Thiamin monophosphate. Thiamin diphosphate + H2O <=> Thiamin monophosphate + Orthophosphate (R00615, EC 3.6.1.-). Catalysed by ribosome biogenesis GTPase / thiamine phosphate phosphatase: HALO3006.
Thiamin diphosphate <=> Thiamin triphosphate. Thiamin diphosphate + ADP <=> Thiamin triphosphate + AMP (R11319, EC 2.7.4.3). Catalysed by adenylate kinase: HALO1079.
Inositol 1-phosphate <=> myo-Inositol. Inositol 1-phosphate + H2O <=> myo-Inositol + Orthophosphate (R01185, EC 3.1.3.25). Catalysed by myo-inositol-1(or 4)-monophosphatase: HALO2584, HALO3676, HALO3931.
myo-Inositol <=> 2,4,6/3,5-Pentahydroxycyclohexanone. myo-Inositol + NAD+ <=> 2,4,6/3,5-Pentahydroxycyclohexanone + NADH + H+ (R01183, EC 1.1.1.18). Catalysed by myo-inositol 2-dehydrogenase / D-chiro-inositol 1-dehydrogenase: HALO0568.
2,4,6/3,5-Pentahydroxycyclohexanone <=> 3D-3,5/4-Trihydroxycyclohexane-1,2-dione. 2,4,6/3,5-Pentahydroxycyclohexanone <=> 3D-3,5/4-Trihydroxycyclohexane-1,2-dione + H2O (R02782, EC 4.2.1.44). Catalysed by inosose dehydratase: HALO0576.
3D-3,5/4-Trihydroxycyclohexane-1,2-dione <=> 5-Deoxy-D-glucuronate. 3D-3,5/4-Trihydroxycyclohexane-1,2-dione + H2O <=> 5-Deoxy-D-glucuronate (R08603, EC 3.7.1.22). Catalysed by 3D-(3,5/4)-trihydroxycyclohexane-1,2-dione acylhydrolase (decyclizing): HALO0575.
5-Deoxy-D-glucuronate <=> 2-Deoxy-5-keto-D-gluconic acid (R08503, EC 5.3.1.30). Catalysed by 5-deoxy-glucuronate isomerase: HALO0567.
Triacylated phosphatidyl-myo-inositol dimannoside <=> Triacylated phosphatidyl-myo-inositol trimannoside. GDP-D-mannose + Triacylated phosphatidyl-myo-inositol dimannoside <=> GDP + Triacylated phosphatidyl-myo-inositol trimannoside (R11994, EC 2.4.1.-). Catalysed by alpha-1,6-mannosyltransferase: HALO3392.
Menaquinone <=> Menaquinol. Menaquinone + H+ + NADH <=> Menaquinol + NAD+ (R02964, EC 1.6.5.2). Catalysed by NAD(P)H dehydrogenase (quinone): HALO1451, HALO1561; NAD(P)H dehydrogenase (quinone): HALO1681, HALO2473.
4-Hydroxybenzoate <=> 3,4-Dihydroxybenzoate. 4-Hydroxybenzoate + Oxygen + NADPH + H+ <=> 3,4-Dihydroxybenzoate + NADP+ + H2O (R01298, EC 1.14.13.2). Catalysed by p-hydroxybenzoate 3-monooxygenase: HALO0110.
2-Polyprenyl-6-methoxyphenol <=> 2-Polyprenyl-6-methoxy-1,4-benzoquinone. 2-Polyprenyl-6-methoxyphenol + Oxygen <=> 2-Polyprenyl-6-methoxy-1,4-benzoquinone + H2O (R08773, EC 1.14.13.-). Catalysed by 2-octaprenyl-6-methoxyphenol hydroxylase: HALO4501.
2-Polyprenyl-6-methoxy-1,4-benzoquinone <=> 2-Polyprenyl-3-methyl-6-methoxy-1,4-benzoquinone. 2-Polyprenyl-6-methoxy-1,4-benzoquinone + S-Adenosyl-L-methionine <=> 2-Polyprenyl-3-methyl-6-methoxy-1,4-benzoquinone + S-Adenosyl-L-homocysteine (R08774). Catalysed by demethylmenaquinone methyltransferase / 2-methoxy-6-polyprenyl-1,4-benzoquinol methylase: HALO1044.
2-Polyprenyl-3-methyl-6-methoxy-1,4-benzoquinone <=> 2-Polyprenyl-3-methyl-5-hydroxy-6-methoxy-1,4-benzoquinone. 2-Polyprenyl-3-methyl-6-methoxy-1,4-benzoquinone + Reduced acceptor + Oxygen <=> 2-Polyprenyl-3-methyl-5-hydroxy-6-methoxy-1,4-benzoquinone + Acceptor + H2O (R08775, EC 1.14.13.-). Catalysed by 3-demethoxyubiquinol 3-hydroxylase: HALO3867; 3-demethoxyubiquinol 3-hydroxylase: HALO1738.
Links Ubiquinol and Ubiquinone. 2 Ubiquinol + Oxygen + 4 H+ <=> 2 Ubiquinone + 2 H2O + 4 H+ (R11325, EC 7.1.1.7). Catalysed by cytochrome bd ubiquinol oxidase subunit I: HALO0985, HALO2275; cytochrome bd ubiquinol oxidase subunit II: HALO0986, HALO2276.
Links Ubiquinol and Ubiquinone. 2 Ubiquinol + Oxygen + 8 H+ <=> 2 Ubiquinone + 2 H2O + 8 H+ (R11335, EC 7.1.1.3). Catalysed by cytochrome o ubiquinol oxidase subunit II: HALO3569; cytochrome o ubiquinol oxidase subunit I: HALO3568.
